A KEGG organism pathway
Organism: Agromyces aureus (Prokaryotes > Bacteria > Actinomycetota > Agromyces) (part 6 of 7)
Genes are placed on KEGG's reference pathway by orthology. The organism may not use every step.

Further reactions:
* 2-Oxobutanoate <=> 2-(alpha-Hydroxypropyl)thiamine diphosphate. 2-Oxobutanoate + Thiamin diphosphate <=> 2-(alpha-Hydroxypropyl)thiamine diphosphate + CO2 (R10996, EC 1.2.4.4). Catalysed by 2-oxoisovalerate dehydrogenase E1 component subunit alpha: ATC03_12875, ATC03_19410; 2-oxoisovalerate dehydrogenase E1 component subunit beta: ATC03_12870, ATC03_19405.
* 2-(alpha-Hydroxypropyl)thiamine diphosphate <=> Enzyme N6-(S-propyldihydrolipoyl)lysine. 2-(alpha-Hydroxypropyl)thiamine diphosphate + Enzyme N6-(lipoyl)lysine <=> Enzyme N6-(S-propyldihydrolipoyl)lysine + Thiamin diphosphate (R10997, EC 1.2.4.4). Catalysed by 2-oxoisovalerate dehydrogenase E1 component subunit alpha: ATC03_12875, ATC03_19410; 2-oxoisovalerate dehydrogenase E1 component subunit beta: ATC03_12870, ATC03_19405.
* (S)-3-Methyl-2-oxopentanoic acid <=> L-Isoleucine. L-Isoleucine + NAD+ + H2O <=> (S)-3-Methyl-2-oxopentanoic acid + Ammonia + NADH + H+ (R02196, EC 1.4.1.9). Catalysed by leucine dehydrogenase: ATC03_05835.
* (S)-3-Methyl-2-oxopentanoic acid <=> [Dihydrolipoyllysine-residue (2-methylpropanoyl)transferase] S-(2-methylbutanoyl)dihydrolipoyllysine. (S)-3-Methyl-2-oxopentanoic acid + Enzyme N6-(lipoyl)lysine <=> [Dihydrolipoyllysine-residue (2-methylpropanoyl)transferase] S-(2-methylbutanoyl)dihydrolipoyllysine + CO2 (R04225, EC 1.2.4.4). Catalysed by 2-oxoisovalerate dehydrogenase E1 component subunit alpha: ATC03_12875, ATC03_19410; 2-oxoisovalerate dehydrogenase E1 component subunit beta: ATC03_12870, ATC03_19405.
* (S)-2-Methylbutanoyl-CoA <=> [Dihydrolipoyllysine-residue (2-methylpropanoyl)transferase] S-(2-methylbutanoyl)dihydrolipoyllysine. (S)-2-Methylbutanoyl-CoA + Enzyme N6-(dihydrolipoyl)lysine <=> CoA + [Dihydrolipoyllysine-residue (2-methylpropanoyl)transferase] S-(2-methylbutanoyl)dihydrolipoyllysine (R03174, EC 2.3.1.168). Catalysed by 2-oxoisovalerate dehydrogenase E2 component (dihydrolipoyl transacylase): ATC03_12865, ATC03_19400.
* alpha-D-Glucose <=> D-Fructose (R00878, EC 5.3.1.5). Catalysed by xylose isomerase: ATC03_05095.
* D-Fructose <=> D-Fructose 6-phosphate. ATP + D-Fructose <=> ADP + D-Fructose 6-phosphate (R00760, EC 2.7.1.4). Catalysed by fructokinase: ATC03_04560, ATC03_04620.
* D-Fructose 1-phosphate <=> Glycerone phosphate. D-Fructose 1-phosphate <=> Glycerone phosphate + D-Glyceraldehyde (R02568, EC 4.1.2.13). Catalysed by fructose-bisphosphate aldolase, class II: ATC03_05985, ATC03_07090.
* alpha-D-Glucose <=> beta-D-Glucose (R01602, EC 5.1.3.3). Catalysed by aldose 1-epimerase: ATC03_02250, ATC03_06095.
* beta-D-Glucose <=> beta-D-Glucose 6-phosphate. ATP + beta-D-Glucose <=> ADP + beta-D-Glucose 6-phosphate (R01600, EC 2.7.1.2). Catalysed by glucokinase: ATC03_13235; glucokinase: ATC03_05940, ATC03_05995, ATC03_11630.
* beta-D-Glucose <=> beta-D-Glucose 6-phosphate. Polyphosphate + beta-D-Glucose <=> Polyphosphate + beta-D-Glucose 6-phosphate (R02187, EC 2.7.1.63). Catalysed by polyphosphate glucokinase: ATC03_10460.
* CTP <=> CMP. CTP + H2O <=> CMP + Diphosphate (R00515, EC 3.6.1.-). Catalysed by nucleoside triphosphate pyrophosphatase: ATC03_14320.
* CMP <=> Cytidine. CMP + H2O <=> Cytidine + Orthophosphate (R00511, EC 3.1.3.5). Catalysed by 5'-nucleotidase: ATC03_16115; 5'-nucleotidase: ATC03_18225.
* Cytidine <=> Uridine. Cytidine + H2O <=> Uridine + Ammonia (R01878, EC 3.5.4.5). Catalysed by cytidine deaminase: ATC03_14375.
* Uridine <=> Uracil. Uridine + H2O <=> Uracil + D-Ribose (R01080, EC 3.2.2.3). Catalysed by inosine/uridine nucleosidase: ATC03_18235.
* Uracil <=> Pseudouridine 5'-phosphate. Uracil + D-Ribose 5-phosphate <=> Pseudouridine 5'-phosphate + H2O (R01055, EC 4.2.1.70). Catalysed by pseudouridylate synthase: ATC03_14525.
* CDP <=> CMP. ATP + CMP <=> ADP + CDP (R00512, EC 2.7.4.25). Catalysed by CMP/dCMP kinase: ATC03_12340.
* dCTP <=> dUTP. dCTP + H2O <=> dUTP + Ammonia (R02325, EC 3.5.4.13). Catalysed by dCTP deaminase: ATC03_19170.
* dUDP <=> dUMP. ATP + dUMP <=> ADP + dUDP (R02098, EC 2.7.4.9). Catalysed by dTMP kinase: ATC03_14940.
* D-Proline <=> 1-Pyrroline-2-carboxylate. D-Proline + Oxygen <=> 1-Pyrroline-2-carboxylate + Hydrogen peroxide (R02894, EC 1.4.3.3). Catalysed by D-amino-acid oxidase: ATC03_19340.
* Cadaverine <=> 5-Aminopentanal. Cadaverine + H2O + Oxygen <=> 5-Aminopentanal + Ammonia + Hydrogen peroxide (R06740, EC 1.4.3.21). Catalysed by primary-amine oxidase: ATC03_00980, ATC03_14675.
* L-Serine <=> Dehydroalanine. L-Serine <=> Dehydroalanine + H2O (R00590, EC 4.3.1.17). Catalysed by L-serine dehydratase: ATC03_06610.
* L-Serine <=> L-Cysteine. L-Serine + Hydrogen sulfide <=> L-Cysteine + H2O (R00891, EC 4.2.1.22). Catalysed by cystathionine beta-synthase: ATC03_03380.
* L-Serine <=> 5,10-Methylenetetrahydromethanopterin. L-Serine + 5,6,7,8-Tetrahydromethanopterin <=> 5,10-Methylenetetrahydromethanopterin + Glycine + H2O (R09099, EC 2.1.2.1). Catalysed by glycine hydroxymethyltransferase: ATC03_06035.
* D-Glycerate <=> 2-Hydroxy-3-oxopropanoate. D-Glycerate + NAD+ <=> 2-Hydroxy-3-oxopropanoate + NADH + H+ (R01745, EC 1.1.1.60). Catalysed by 2-hydroxy-3-oxopropionate reductase: ATC03_05275, ATC03_06825.
* D-Glycerate <=> 2-Hydroxy-3-oxopropanoate. D-Glycerate + NADP+ <=> 2-Hydroxy-3-oxopropanoate + NADPH + H+ (R01747, EC 1.1.1.60). Catalysed by 2-hydroxy-3-oxopropionate reductase: ATC03_05275, ATC03_06825.
* Chitin <=> N-Acetyl-D-glucosamine. Chitin + H2O <=> N-Acetyl-D-glucosamine + Chitin (R01206, EC 3.2.1.14). Catalysed by chitinase: ATC03_06135, ATC03_06140, ATC03_07530.
* Chitin <=> Chitobiose. Chitin + H2O <=> Chitobiose + Chitin (R02334, EC 3.2.1.14). Catalysed by chitinase: ATC03_06135, ATC03_06140, ATC03_07530.
* Chitobiose <=> N-Acetyl-D-glucosamine. Chitobiose + H2O <=> 2 N-Acetyl-D-glucosamine (R00022, EC 3.2.1.52). Catalysed by beta-N-acetylhexosaminidase: ATC03_05935, ATC03_09955; hexosaminidase: ATC03_01560, ATC03_02810, ATC03_06025, ATC03_06030.
* Uroporphyrinogen I <=> Coproporphyrinogen I. Uroporphyrinogen I <=> Coproporphyrinogen I + 4 CO2 (R04972, EC 4.1.1.37). Catalysed by uroporphyrinogen decarboxylase: ATC03_00665.
* Heme <=> Heme O. Heme + H2O + trans,trans-Farnesyl diphosphate <=> Heme O + Diphosphate (R07411, EC 2.5.1.141). Catalysed by heme o synthase: ATC03_09755.
* Heme O <=> Heme A. Heme O + H2O + 2 Acceptor <=> Heme A + 2 Reduced acceptor (R07412, EC 1.17.99.9). Catalysed by heme a synthase: ATC03_09765.
* Heme <=> Biliverdin. Heme + 6 Reduced ferredoxin + 3 Oxygen + 6 H+ <=> Biliverdin + Fe2+ + CO + 6 Oxidized ferredoxin + 3 H2O (R11579, EC 1.14.15.20). Catalysed by heme oxygenase (biliverdin-producing, ferredoxin): ATC03_07710.
* Hydroxyproline <=> L-1-Pyrroline-3-hydroxy-5-carboxylate. Hydroxyproline + NAD+ <=> L-1-Pyrroline-3-hydroxy-5-carboxylate + NADH + H+ (R03291, EC 1.5.1.2). Catalysed by pyrroline-5-carboxylate reductase: ATC03_01555.
* Hydroxyproline <=> L-1-Pyrroline-3-hydroxy-5-carboxylate. Hydroxyproline + NADP+ <=> L-1-Pyrroline-3-hydroxy-5-carboxylate + NADPH + H+ (R03293, EC 1.5.1.2). Catalysed by pyrroline-5-carboxylate reductase: ATC03_01555.
* L-Proline <=> D-Proline (R01255, EC 5.1.1.4). Catalysed by proline racemase: ATC03_15650.
* alpha-D-Ribose 1-phosphate <=> D-Ribose 5-phosphate (R01057, EC 5.4.2.2). Catalysed by phosphoglucomutase: ATC03_01330.
* UMP <=> UTP. UTP + H2O <=> UMP + Diphosphate (R00662, EC 3.6.1.-). Catalysed by nucleoside triphosphate pyrophosphatase: ATC03_14320.
* UMP <=> Uridine. UMP + H2O <=> Uridine + Orthophosphate (R00963, EC 3.1.3.5). Catalysed by 5'-nucleotidase: ATC03_16115; 5'-nucleotidase: ATC03_18225.
* UMP <=> Uracil. UMP + Diphosphate <=> Uracil + 5-Phospho-alpha-D-ribose 1-diphosphate (R00966, EC 2.4.2.9). Catalysed by uracil phosphoribosyltransferase: ATC03_01535; pyrimidine operon attenuation protein / uracil phosphoribosyltransferase: ATC03_09490.
* Thiamin diphosphate <=> Thiamin monophosphate. Thiamin diphosphate + H2O <=> Thiamin monophosphate + Orthophosphate (R00615, EC 3.6.1.-). Catalysed by ribosome biogenesis GTPase / thiamine phosphate phosphatase: ATC03_13880.
* Thiamin diphosphate <=> Thiamin triphosphate. Thiamin diphosphate + ADP <=> Thiamin triphosphate + AMP (R11319, EC 2.7.4.3). Catalysed by adenylate kinase: ATC03_15210.
* 1-Phosphatidyl-D-myo-inositol <=> Inositol 1-phosphate. 1-Phosphatidyl-D-myo-inositol + H2O <=> Inositol 1-phosphate + 1,2-Diacyl-sn-glycerol (R03332, EC 3.1.4.3). Catalysed by phospholipase C: ATC03_14855.
* Inositol 1-phosphate <=> myo-Inositol. Inositol 1-phosphate + H2O <=> myo-Inositol + Orthophosphate (R01185, EC 3.1.3.25). Catalysed by myo-inositol-1(or 4)-monophosphatase: ATC03_01835.
* 2,4,6/3,5-Pentahydroxycyclohexanone <=> 3D-3,5/4-Trihydroxycyclohexane-1,2-dione. 2,4,6/3,5-Pentahydroxycyclohexanone <=> 3D-3,5/4-Trihydroxycyclohexane-1,2-dione + H2O (R02782, EC 4.2.1.44). Catalysed by inosose dehydratase: ATC03_03255.
* Menaquinone <=> Menaquinol. Menaquinone + H+ + NADH <=> Menaquinol + NAD+ (R02964, EC 1.6.5.2). Catalysed by NAD(P)H dehydrogenase (quinone): ATC03_18550; NAD(P)H dehydrogenase (quinone): ATC03_16800.
* 3,4-Dihydroxybenzoate <=> 4-Carboxy-2-hydroxymuconate semialdehyde. 3,4-Dihydroxybenzoate + Oxygen <=> 4-Carboxy-2-hydroxymuconate semialdehyde (R01632, EC 1.13.11.8). Catalysed by protocatechuate 4,5-dioxygenase, beta chain: ATC03_18365.
* 4-Hydroxybenzoate <=> 3,4-Dihydroxybenzoate. 4-Hydroxybenzoate + Oxygen + NADPH + H+ <=> 3,4-Dihydroxybenzoate + NADP+ + H2O (R01298, EC 1.14.13.2). Catalysed by p-hydroxybenzoate 3-monooxygenase: ATC03_10715.
* 2-Polyprenyl-6-methoxy-1,4-benzoquinone <=> 2-Polyprenyl-3-methyl-6-methoxy-1,4-benzoquinone. 2-Polyprenyl-6-methoxy-1,4-benzoquinone + S-Adenosyl-L-methionine <=> 2-Polyprenyl-3-methyl-6-methoxy-1,4-benzoquinone + S-Adenosyl-L-homocysteine (R08774). Catalysed by demethylmenaquinone methyltransferase / 2-methoxy-6-polyprenyl-1,4-benzoquinol methylase: ATC03_01780.
* Links Ubiquinol and Ubiquinone. 2 Ubiquinol + Oxygen + 4 H+ <=> 2 Ubiquinone + 2 H2O + 4 H+ (R11325, EC 7.1.1.7). Catalysed by cytochrome bd ubiquinol oxidase subunit I: ATC03_11430; cytochrome bd ubiquinol oxidase subunit II: ATC03_11425.
* meso-2,6-Diaminoheptanedioate <=> UDP-N-acetylmuramoyl-L-alanyl-gamma-D-glutamyl-meso-2,6-diaminopimelate. ATP + UDP-N-acetylmuramoyl-L-alanyl-D-glutamate + meso-2,6-Diaminoheptanedioate <=> ADP + Orthophosphate + UDP-N-acetylmuramoyl-L-alanyl-gamma-D-glutamyl-meso-2,6-diaminopimelate (R02788, EC 6.3.2.13). Catalysed by UDP-N-acetylmuramoyl-L-alanyl-D-glutamate--2,6-diaminopimelate ligase: ATC03_11570.
* UDP-N-acetylmuramoyl-L-alanyl-gamma-D-glutamyl-meso-2,6-diaminopimelate <=> UDP-N-acetylmuramoyl-L-alanyl-D-glutamyl-6-carboxy-L-lysyl-D-alanyl-D-alanine. ATP + UDP-N-acetylmuramoyl-L-alanyl-gamma-D-glutamyl-meso-2,6-diaminopimelate + D-Alanyl-D-alanine <=> ADP + Orthophosphate + UDP-N-acetylmuramoyl-L-alanyl-D-glutamyl-6-carboxy-L-lysyl-D-alanyl-D-alanine (R04617, EC 6.3.2.10). Catalysed by UDP-N-acetylmuramoyl-tripeptide--D-alanyl-D-alanine ligase: ATC03_11565.
* UDP-N-acetylmuramoyl-L-alanyl-D-glutamyl-6-carboxy-L-lysyl-D-alanyl-D-alanine <=> Undecaprenyl-diphospho-N-acetylmuramoyl-L-alanyl-D-glutamyl-meso-2,6-diaminopimeloyl-D-alanyl-D-alanine. UDP-N-acetylmuramoyl-L-alanyl-D-glutamyl-6-carboxy-L-lysyl-D-alanyl-D-alanine + di-trans,poly-cis-Undecaprenyl phosphate <=> UMP + Undecaprenyl-diphospho-N-acetylmuramoyl-L-alanyl-D-glutamyl-meso-2,6-diaminopimeloyl-D-alanyl-D-alanine (R05630, EC 2.7.8.13). Catalysed by phospho-N-acetylmuramoyl-pentapeptide-transferase: ATC03_11560.
* Undecaprenyl-diphospho-N-acetylmuramoyl-L-alanyl-D-glutamyl-meso-2,6-diaminopimeloyl-D-alanyl-D-alanine <=> Undecaprenyl-diphospho-N-acetylmuramoyl-(N-acetylglucosamine)-L-alanyl-D-glutamyl-meso-2,6-diaminopimeloyl-D-alanyl-D-alanine. Undecaprenyl-diphospho-N-acetylmuramoyl-L-alanyl-D-glutamyl-meso-2,6-diaminopimeloyl-D-alanyl-D-alanine + UDP-N-acetyl-alpha-D-glucosamine <=> Undecaprenyl-diphospho-N-acetylmuramoyl-(N-acetylglucosamine)-L-alanyl-D-glutamyl-meso-2,6-diaminopimeloyl-D-alanyl-D-alanine + UDP (R05032, EC 2.4.1.227). Catalysed by UDP-N-acetylglucosamine--N-acetylmuramyl-(pentapeptide) pyrophosphoryl-undecaprenol N-acetylglucosamine transferase: ATC03_11545.
* Sucrose <=> D-Glucose + D-Fructose. Sucrose + H2O <=> D-Fructose + D-Glucose (R00801, EC 3.2.1.20, 3.2.1.26). Catalysed by alpha-glucosidase: ATC03_01435, ATC03_01850, ATC03_01870; beta-fructofuranosidase: ATC03_04585.
* D-Glucose <=> Sucrose. D-Glucose + Levan <=> Sucrose + Levan (R05140, EC 2.4.1.10). Catalysed by levansucrase: ATC03_04550.
* UDP-glucose <=> alpha,alpha'-Trehalose 6-phosphate. UDP-glucose + alpha-D-Glucose 6-phosphate <=> UDP + alpha,alpha'-Trehalose 6-phosphate (R02737, EC 2.4.1.15). Catalysed by trehalose 6-phosphate synthase/phosphatase: ATC03_08025.
* alpha,alpha'-Trehalose 6-phosphate <=> alpha,alpha-Trehalose. alpha,alpha'-Trehalose 6-phosphate + H2O <=> alpha,alpha-Trehalose + Orthophosphate (R02778, EC 3.1.3.12). Catalysed by trehalose 6-phosphate synthase/phosphatase: ATC03_08025.
* Cellobiose <=> D-Glucose. Cellobiose + H2O <=> 2 D-Glucose (R00306, EC 3.2.1.21). Catalysed by beta-glucosidase: ATC03_00340, ATC03_01080, ATC03_05185, ATC03_05190, ATC03_10825, ATC03_11050, ATC03_18970; beta-glucosidase: ATC03_01295, ATC03_02550, ATC03_08385, ATC03_09840, ATC03_11125.
* Cellulose <=> Cellodextrin. Cellulose + H2O <=> Cellulose + Cellodextrin (R11307, EC 3.2.1.4). Catalysed by endoglucanase: ATC03_05460.
* Cellodextrin <=> Cellobiose. Cellodextrin + (n-2) H2O <=> (n-2) D-Glucose + Cellobiose (R02887, EC 3.2.1.21). Catalysed by beta-glucosidase: ATC03_00340, ATC03_01080, ATC03_05185, ATC03_05190, ATC03_10825, ATC03_11050, ATC03_18970; beta-glucosidase: ATC03_01295, ATC03_02550, ATC03_08385, ATC03_09840, ATC03_11125.
* Cellodextrin <=> Cellobiose (R11308, EC 3.2.1.4). Catalysed by endoglucanase: ATC03_05460.
* beta-D-Glucoside <=> D-Glucose. beta-D-Glucoside + H2O <=> D-Glucose + ROH (R03527, EC 3.2.1.21). Catalysed by beta-glucosidase: ATC03_00340, ATC03_01080, ATC03_05185, ATC03_05190, ATC03_10825, ATC03_11050, ATC03_18970; beta-glucosidase: ATC03_01295, ATC03_02550, ATC03_08385, ATC03_09840, ATC03_11125.
* L-Xylulose <=> L-Xylulose 1-phosphate. ATP + L-Xylulose <=> ADP + L-Xylulose 1-phosphate (R01902, EC 2.7.1.5). Catalysed by rhamnulokinase: ATC03_01170.
* L-Arabinose <=> L-Ribulose (R01761, EC 5.3.1.4). Catalysed by L-arabinose isomerase: ATC03_02245.
* O-Succinyl-L-homoserine <=> 2-Oxobutanoate. O-Succinyl-L-homoserine + H2O <=> 2-Oxobutanoate + Succinate + Ammonia (R00999, EC 2.5.1.48). Catalysed by cystathionine gamma-synthase: ATC03_03385, ATC03_04900.
* O-Succinyl-L-homoserine <=> L-Homocysteine. O-Succinyl-L-homoserine + Hydrogen sulfide <=> L-Homocysteine + Succinate (R01288, EC 2.5.1.48). Catalysed by cystathionine gamma-synthase: ATC03_03385, ATC03_04900.
* (Indol-3-yl)acetamide <=> Indole-3-acetate. (Indol-3-yl)acetamide + H2O <=> Indole-3-acetate + Ammonia (R03096, EC 3.5.1.4). Catalysed by amidase: ATC03_13710, ATC03_16995.
* Phenylacetyl-CoA <=> Phenylacetic acid. Phenylacetyl-CoA + H2O <=> Phenylacetic acid + CoA (R09840, EC 3.1.2.-). Catalysed by acyl-CoA thioesterase: ATC03_17225.
* L-Formylkynurenine <=> Formylanthranilate. L-Formylkynurenine + H2O <=> Formylanthranilate + L-Alanine (R03936, EC 3.7.1.3). Catalysed by kynureninase: ATC03_02560, ATC03_17775.
* Anthranilate <=> L-Kynurenine. L-Kynurenine + H2O <=> Anthranilate + L-Alanine (R00987, EC 3.7.1.3). Catalysed by kynureninase: ATC03_02560, ATC03_17775.
* 3-Hydroxyanthranilate <=> Cinnavalininate. 2 3-Hydroxyanthranilate + 4 Oxygen <=> Cinnavalininate + 2 Superoxide + 2 Hydrogen peroxide + 2 H+ (R02670, EC 1.11.1.6). Catalysed by catalase: ATC03_19220.
* Nicotinate D-ribonucleotide <=> Nicotinate. Nicotinate D-ribonucleotide + Diphosphate + ADP + Orthophosphate <=> Nicotinate + 5-Phospho-alpha-D-ribose 1-diphosphate + ATP + H2O + H+ (R01724, EC 6.3.4.21). Catalysed by nicotinate phosphoribosyltransferase: ATC03_07680.
* Nicotinate <=> Nicotinamide. Nicotinamide + H2O <=> Nicotinate + Ammonia (R01268, EC 3.5.1.19). Catalysed by nicotinamidase/pyrazinamidase: ATC03_14695.
* Nicotinate D-ribonucleotide <=> Deamino-NAD+. Deamino-NAD+ + H2O <=> AMP + Nicotinate D-ribonucleotide (R03004, EC 3.6.1.22). Catalysed by NAD+ diphosphatase: ATC03_07505.
* Nicotinate D-ribonucleotide <=> Nicotinate D-ribonucleoside. Nicotinate D-ribonucleotide + H2O <=> Nicotinate D-ribonucleoside + Orthophosphate (R03346, EC 3.1.3.5). Catalysed by 5'-nucleotidase: ATC03_16115; 5'-nucleotidase: ATC03_18225.
* Nicotinate D-ribonucleoside <=> Nicotinate. Nicotinate D-ribonucleoside + Orthophosphate <=> Nicotinate + alpha-D-Ribose 1-phosphate + H+ (R02295, EC 2.4.2.1). Catalysed by purine-nucleoside phosphorylase: ATC03_14345.
* NAD+ <=> NADP+. ATP + NAD+ <=> ADP + NADP+ (R00104, EC 2.7.1.23). Catalysed by NAD+ kinase: ATC03_12390.
* NAD+ <=> NADP+. NADPH + NAD+ + H+ <=> NADP+ + NADH + H+ (R13176, EC 7.1.1.1). Catalysed by proton-translocating NAD(P)+ transhydrogenase subunit alpha: ATC03_19465; proton-translocating NAD(P)+ transhydrogenase subunit beta: pntB (ATC03_19460).
* dGDP <=> dGTP. dGTP + Pyruvate <=> dGDP + Phosphoenolpyruvate (R01858, EC 2.7.1.40). Catalysed by pyruvate kinase: ATC03_09630.
* dGDP <=> dGMP. ATP + dGMP <=> ADP + dGDP (R02090, EC 2.7.4.8). Catalysed by guanylate kinase: ATC03_09525.
* dCDP <=> dCMP. ATP + dCMP <=> ADP + dCDP (R01665, EC 2.7.4.25). Catalysed by CMP/dCMP kinase: ATC03_12340.
* 4-Methyl-2-oxopentanoate <=> L-Leucine. L-Leucine + H2O + NAD+ <=> 4-Methyl-2-oxopentanoate + Ammonia + NADH + H+ (R01088, EC 1.4.1.9). Catalysed by leucine dehydrogenase: ATC03_05835.
* Links Enzyme N6-(lipoyl)lysine + 4-Methyl-2-oxopentanoate and [Dihydrolipoyllysine-residue (2-methylpropanoyl)transferase] S-(3-methylbutanoyl)dihydrolipoyllysine. 4-Methyl-2-oxopentanoate + Enzyme N6-(lipoyl)lysine <=> [Dihydrolipoyllysine-residue (2-methylpropanoyl)transferase] S-(3-methylbutanoyl)dihydrolipoyllysine + CO2 (R01702, EC 1.2.4.4). Catalysed by 2-oxoisovalerate dehydrogenase E1 component subunit alpha: ATC03_12875, ATC03_19410; 2-oxoisovalerate dehydrogenase E1 component subunit beta: ATC03_12870, ATC03_19405.
* L-Alanine <=> Pyruvate. L-Alanine + NAD+ + H2O <=> Pyruvate + Ammonia + NADH + H+ (R00396, EC 1.4.1.1). Catalysed by alanine dehydrogenase: ATC03_06420.
* L-Alanine <=> D-Alanine (R00401, EC 5.1.1.1). Catalysed by alanine racemase: ATC03_15130.
* 2,3-Dihydroxytoluene <=> 2-Hydroxy-6-keto-2,4-heptadienoate. 2,3-Dihydroxytoluene + Oxygen <=> 2-Hydroxy-6-keto-2,4-heptadienoate (R04089, EC 1.13.11.2). Catalysed by catechol 2,3-dioxygenase: ATC03_10750; catechol 2,3-dioxygenase: ATC03_17755.
* Formate <=> Oxalate. Oxalate <=> Formate + CO2 (R00522, EC 4.1.1.2). Catalysed by oxalate decarboxylase: ATC03_10890.
* 4-Guanidinobutanamide <=> 4-Guanidinobutanoate. 4-Guanidinobutanamide + H2O <=> 4-Guanidinobutanoate + Ammonia (R03180, EC 3.5.1.4). Catalysed by amidase: ATC03_13710, ATC03_16995.
* D-Arginine <=> 5-Guanidino-2-oxopentanoate. D-Arginine + H2O + Oxygen <=> 5-Guanidino-2-oxopentanoate + Ammonia + Hydrogen peroxide (R02923, EC 1.4.3.3). Catalysed by D-amino-acid oxidase: ATC03_19340.
* 5-Guanidino-2-oxopentanoate <=> 4-Guanidinobutanal. 5-Guanidino-2-oxopentanoate <=> 4-Guanidinobutanal + CO2 (R03178, EC 4.1.1.75). Catalysed by 5-guanidino-2-oxopentanoate decarboxylase: ATC03_03680.
* Indole <=> L-Tryptophan. L-Serine + Indole <=> L-Tryptophan + H2O (R00674, EC 4.2.1.20). Catalysed by tryptophan synthase alpha chain: ATC03_09610; tryptophan synthase beta chain: ATC03_09605.
* Pyridoxamine phosphate <=> Pyridoxamine. ATP + Pyridoxamine <=> ADP + Pyridoxamine phosphate (R02493, EC 2.7.1.35). Catalysed by pyridoxine kinase: ATC03_09335.
* D-Gluconic acid <=> 6-Phospho-D-gluconate. ATP + D-Gluconic acid <=> ADP + 6-Phospho-D-gluconate (R01737, EC 2.7.1.12). Catalysed by gluconokinase: ATC03_16135.
* O-Phospho-L-serine <=> L-Cysteine. O-Phospho-L-serine + Hydrogen sulfide <=> L-Cysteine + Orthophosphate (R07274, EC 2.5.1.47). Catalysed by cysteine synthase: ATC03_13585.
* Thymine <=> Thymidine. Thymidine + Orthophosphate <=> Thymine + 2-Deoxy-D-ribose 1-phosphate (R01570, EC 2.4.2.4). Catalysed by thymidine phosphorylase: ATC03_14370.
* Thymidine <=> dTMP. ATP + Thymidine <=> ADP + dTMP (R01567, EC 2.7.1.21). Catalysed by thymidine kinase: ATC03_05560.
* dTTP <=> dTMP. dTTP + H2O <=> dTMP + Diphosphate (R11323, EC 3.6.1.-). Catalysed by nucleoside triphosphate pyrophosphatase: ATC03_14320.
* Thymidine <=> dTMP. dTMP + H2O <=> Thymidine + Orthophosphate (R01569, EC 3.1.3.5). Catalysed by 5'-nucleotidase: ATC03_16115; 5'-nucleotidase: ATC03_18225.
* 3-Oxopimeloyl-CoA <=> Glutaryl-CoA. 3-Oxopimeloyl-CoA + CoA <=> Glutaryl-CoA + Acetyl-CoA (R05586, EC 2.3.1.16). Catalysed by acetyl-CoA acyltransferase: ATC03_09250, ATC03_14580.
* Biotin <=> Biotinyl-5'-AMP. ATP + Biotin <=> Diphosphate + Biotinyl-5'-AMP (R01074, EC 6.3.4.15). Catalysed by BirA family transcriptional regulator, biotin operon repressor / biotin---[acetyl-CoA-carboxylase] ligase: ATC03_14285.
* Biotinyl-5'-AMP <=> Holo-[carboxylase]. Biotinyl-5'-AMP + Apo-[carboxylase] <=> AMP + Holo-[carboxylase] (R05145, EC 6.3.4.15). Catalysed by BirA family transcriptional regulator, biotin operon repressor / biotin---[acetyl-CoA-carboxylase] ligase: ATC03_14285.
* (S)-Ureidoglycine <=> (S)-Ureidoglycolate. (S)-Ureidoglycine + H2O <=> (S)-Ureidoglycolate + Ammonia (R05554, EC 3.5.3.26). Catalysed by (S)-ureidoglycine aminohydrolase: ATC03_05265.
* HCO3- <=> CO2. HCO3- + H+ <=> CO2 + H2O (R10092, EC 4.2.1.1). Catalysed by carbonic anhydrase: ATC03_07060.
* ADP-glucose <=> alpha-Maltose 1-phosphate. ADP-glucose + D-Glucose 1-phosphate <=> ADP + alpha-Maltose 1-phosphate (R11530, EC 2.4.1.342). Catalysed by alpha-maltose-1-phosphate synthase: ATC03_10005.
* alpha-Maltose 1-phosphate <=> Amylose. alpha-Maltose 1-phosphate + Amylose(n) <=> Orthophosphate + Amylose(n+2) (R09994, EC 2.4.99.16). Catalysed by starch synthase (maltosyl-transferring): ATC03_08585.
* Starch <=> Dextrin. Starch <=> Dextrin + Maltose (R02112, EC 3.2.1.1). Catalysed by alpha-amylase: ATC03_01695.
* Maltodextrin <=> Maltose. Maltodextrin + H2O <=> Maltose (R11262, EC 3.2.1.1). Catalysed by alpha-amylase: ATC03_01695.
* Maltose <=> D-Glucose. Maltose + H2O <=> 2 D-Glucose (R00028, EC 3.2.1.20). Catalysed by alpha-glucosidase: ATC03_01435, ATC03_01850, ATC03_01870.
* 4a-Hydroxytetrahydrobiopterin <=> Dihydrobiopterin. 4a-Hydroxytetrahydrobiopterin <=> Dihydrobiopterin + H2O (R04734, EC 4.2.1.96). Catalysed by 4a-hydroxytetrahydrobiopterin dehydratase: ATC03_12860, ATC03_16590.
* Tetrahydrobiopterin <=> 7,8-Dihydrobiopterin. Tetrahydrobiopterin + NADP+ <=> 7,8-Dihydrobiopterin + NADPH + H+ (R11765, EC 1.5.1.3). Catalysed by dihydrofolate reductase: ATC03_12725.
* Naringenin 7-O-beta-D-glucoside <=> Naringin. Naringin + H2O <=> Naringenin 7-O-beta-D-glucoside + beta-L-Rhamnose (R13064, EC 3.2.1.40). Catalysed by alpha-L-rhamnosidase: ATC03_11130, ATC03_13040.
* Naringenin <=> Naringenin 7-O-beta-D-glucoside. Naringenin 7-O-beta-D-glucoside + H2O <=> Naringenin + beta-D-Glucose (R13081, EC 3.2.1.21). Catalysed by beta-glucosidase: ATC03_00340, ATC03_01080, ATC03_05185, ATC03_05190, ATC03_10825, ATC03_11050, ATC03_18970; beta-glucosidase: ATC03_01295, ATC03_02550, ATC03_08385, ATC03_09840, ATC03_11125.
* Tyramine <=> 4-Hydroxyphenylacetaldehyde. Tyramine + H2O + Oxygen <=> 4-Hydroxyphenylacetaldehyde + Ammonia + Hydrogen peroxide (R02382, EC 1.4.3.21). Catalysed by primary-amine oxidase: ATC03_00980, ATC03_14675.
* L-2,4-Diaminobutanoate <=> 1,3-Diaminopropane. L-2,4-Diaminobutanoate <=> 1,3-Diaminopropane + CO2 (R07650, EC 4.1.1.86). Catalysed by L-2,4-diaminobutyrate decarboxylase: ATC03_00305.
* 1,3-Diaminopropane <=> 3-Aminopropanal. 1,3-Diaminopropane + Oxygen + H2O <=> 3-Aminopropanal + Ammonia + Hydrogen peroxide (R03139, EC 1.4.3.21). Catalysed by primary-amine oxidase: ATC03_00980, ATC03_14675.
* (S)-4-Hydroxymandelonitrile <=> Dhurrin. Dhurrin + H2O <=> (S)-4-Hydroxymandelonitrile + beta-D-Glucose (R10035, EC 3.2.1.21). Catalysed by beta-glucosidase: ATC03_00340, ATC03_01080, ATC03_05185, ATC03_05190, ATC03_10825, ATC03_11050, ATC03_18970; beta-glucosidase: ATC03_01295, ATC03_02550, ATC03_08385, ATC03_09840, ATC03_11125.
* Sphinganine 1-phosphate <=> Ethanolamine phosphate. Sphinganine 1-phosphate <=> Ethanolamine phosphate + Hexadecanal (R02464, EC 4.1.2.27). Catalysed by sphinganine-1-phosphate aldolase: ATC03_07420.
* Galactosylceramide <=> Sulfatide. Sulfatide + H2O <=> Galactosylceramide + Sulfate (R04856, EC 3.1.6.1). Catalysed by arylsulfatase: ATC03_00320.
* Reduced FMN <=> FMN. Reduced FMN + NADP+ <=> FMN + NADPH + H+ (R05706, EC 1.5.1.38). Catalysed by FMN reductase: ATC03_06945, ATC03_12945.
* 2-Hydroxyhepta-2,4-dienedioate <=> 2,4-Dihydroxyhept-2-enedioate. 2-Hydroxyhepta-2,4-dienedioate + H2O <=> 2,4-Dihydroxyhept-2-enedioate (R06897, EC 4.2.1.-). Catalysed by 2-oxo-hept-3-ene-1,7-dioate hydratase: ATC03_14630.
* 2-Oxohept-3-enedioate <=> 2,4-Dihydroxyhept-2-enedioate. 2-Oxohept-3-enedioate + H2O <=> 2,4-Dihydroxyhept-2-enedioate (R04132, EC 4.2.1.-). Catalysed by 2-oxo-hept-3-ene-1,7-dioate hydratase: ATC03_14630.
* D-Galactaro-1,4-lactone <=> 5-Dehydro-4-deoxy-D-glucarate (R10847, EC 5.5.1.27). Catalysed by D-galactarolactone cycloisomerase: ATC03_14870.
* Dopamine <=> 3,4-Dihydroxyphenylacetaldehyde. Dopamine + H2O + Oxygen <=> 3,4-Dihydroxyphenylacetaldehyde + Ammonia + Hydrogen peroxide (R04300, EC 1.4.3.21). Catalysed by primary-amine oxidase: ATC03_00980, ATC03_14675.
* 5-Oxoproline <=> L-Glutamate. ATP + 5-Oxoproline + 2 H2O <=> ADP + Orthophosphate + L-Glutamate (R00251, EC 3.5.2.9). Catalysed by 5-oxoprolinase (ATP-hydrolysing) subunit A: ATC03_15525.
* Propanoate <=> Propanoyl-CoA. ATP + Propanoate + CoA <=> AMP + Diphosphate + Propanoyl-CoA (R00925, EC 6.2.1.1). Catalysed by acetyl-CoA synthetase: ATC03_14985, ATC03_18580.
* Propanoate <=> Propanoyl phosphate. ATP + Propanoate <=> ADP + Propanoyl phosphate (R01353, EC 2.7.2.1). Catalysed by acetate kinase: ATC03_05375.
* D-Tagatose 6-phosphate <=> D-Tagatose 1,6-bisphosphate. D-Tagatose 6-phosphate + ATP <=> D-Tagatose 1,6-bisphosphate + ADP (R03236, EC 2.7.1.11). Catalysed by ATP-dependent phosphofructokinase / diphosphate-dependent phosphofructokinase: ATC03_13170.
* myo-Inositol 4-phosphate <=> myo-Inositol. myo-Inositol 4-phosphate + H2O <=> myo-Inositol + Orthophosphate (R01186, EC 3.1.3.25). Catalysed by myo-inositol-1(or 4)-monophosphatase: ATC03_01835.
* Glycerone <=> Glycerone phosphate. Phosphoenolpyruvate + Glycerone <=> Pyruvate + Glycerone phosphate (R01012, EC 2.7.1.121). Catalysed by phosphoenolpyruvate---glycerone phosphotransferase subunit DhaK: ATC03_10275; phosphoenolpyruvate---glycerone phosphotransferase subunit DhaL: ATC03_10270; phosphoenolpyruvate---glycerone phosphotransferase subunit DhaM: ATC03_10265.
* Agmatine <=> N-Carbamoylputrescine. Agmatine + H2O <=> N-Carbamoylputrescine + Ammonia (R01416, EC 3.5.3.12). Catalysed by agmatine deiminase: ATC03_17000.
* Putrescine <=> 4-Aminobutyraldehyde. Putrescine + Oxygen + H2O <=> 4-Aminobutyraldehyde + Ammonia + Hydrogen peroxide (R01151, EC 1.4.3.10). Catalysed by putrescine oxidase: ATC03_02650.
* N-Methylputrescine <=> 1-Methylpyrrolinium. N-Methylputrescine + Oxygen + H+ <=> 1-Methylpyrrolinium + Hydrogen peroxide + Ammonia (R04027, EC 1.4.3.21). Catalysed by primary-amine oxidase: ATC03_00980, ATC03_14675.
* Putrescine <=> N-Acetylputrescine. Acetyl-CoA + Putrescine <=> CoA + N-Acetylputrescine (R01154, EC 2.3.1.57). Catalysed by diamine N-acetyltransferase: ATC03_05905.
* 3,4-Dihydroxymandelaldehyde <=> 3,4-Dihydroxyphenylethyleneglycol. 3,4-Dihydroxyphenylethyleneglycol + NAD+ <=> 3,4-Dihydroxymandelaldehyde + NADH + H+ (R04880, EC 1.1.1.1). Catalysed by alcohol dehydrogenase, propanol-preferring: ATC03_15980.
* L-Glutamate 5-semialdehyde <=> L-Glutamate. L-Glutamate 5-semialdehyde + NAD+ + H2O <=> L-Glutamate + NADH + H+ (R00245, EC 1.2.1.88). Catalysed by RHH-type transcriptional regulator, proline utilization regulon repressor / proline dehydrogenase / delta 1-pyrroline-5-carboxylate dehydrogenase: ATC03_00935.
* D-Galactose <=> D-Tagatose (R13545, EC 5.3.1.4). Catalysed by L-arabinose isomerase: ATC03_02245.
* UDP-L-arabinose <=> UDP-L-arabinofuranose (R09009, EC 5.4.99.9). Catalysed by UDP-galactopyranose mutase: ATC03_14135.
* Arabinan <=> L-Arabinose. Arabinan + H2O <=> Arabinan + L-Arabinose (R01762, EC 3.2.1.55). Catalysed by alpha-L-arabinofuranosidase: ATC03_05175; arabinoxylan arabinofuranohydrolase: ATC03_03520.
* Lactose <=> alpha-D-Glucose + D-Galactose. Lactose + H2O <=> alpha-D-Glucose + D-Galactose (R01678, EC 3.2.1.23). Catalysed by beta-galactosidase: ATC03_04775, ATC03_11090, ATC03_14810.
* Raffinose <=> Sucrose. Raffinose + H2O <=> D-Galactose + Sucrose (R01103, EC 3.2.1.22). Catalysed by alpha-galactosidase: ATC03_03505, ATC03_04675, ATC03_14775, ATC03_16040.
* Raffinose <=> Melibiose. Raffinose + H2O <=> Melibiose + D-Fructose (R02410, EC 3.2.1.26). Catalysed by beta-fructofuranosidase: ATC03_04585.
* Melibiose <=> D-Glucose. Melibiose + H2O <=> D-Galactose + D-Glucose (R01101, EC 3.2.1.22). Catalysed by alpha-galactosidase: ATC03_03505, ATC03_04675, ATC03_14775, ATC03_16040.
* Stachyose <=> D-Gal alpha 1->6D-Gal alpha 1->6D-Glucose. Stachyose + H2O <=> D-Gal alpha 1->6D-Gal alpha 1->6D-Glucose + D-Fructose (R03635, EC 3.2.1.26). Catalysed by beta-fructofuranosidase: ATC03_04585.
* D-Gal alpha 1->6D-Gal alpha 1->6D-Glucose <=> D-Galactose. D-Gal alpha 1->6D-Gal alpha 1->6D-Glucose + H2O <=> D-Galactose + Melibiose (R05549, EC 3.2.1.22). Catalysed by alpha-galactosidase: ATC03_03505, ATC03_04675, ATC03_14775, ATC03_16040.

This pathway is Metabolic pathways - Agromyces aureus.
KEGG pathway agy01100
